One subsystem of blankName (QuantitativeBiology/ai-hackathon-humangem), a genome-scale metabolic model of Homo sapiens: 4157 reactions and 563 genes (part 11 of 21).

- LPL [cytosol] <-> LPL [extracellular]. MAR05231, no gene assigned.
- HDL remnant [extracellular] -> HDL remnant [lysosome]. MAR05232, no gene assigned.
- HDL [endoplasmic reticulum] -> HDL [extracellular]. MAR05236, no gene assigned.
- LDL remnant [extracellular] -> LDL remnant [lysosome]. MAR05237, no gene assigned.
- LDL [endoplasmic reticulum] -> LDL [extracellular]. MAR05240, no gene assigned.
- chylomicron remnant [extracellular] -> chylomicron remnant [lysosome]. MAR05246, encoded by LDLR.
- methanol [cytosol] <-> methanol [extracellular]. MAR05296, no gene assigned. Rhea 34874, 34871; MetaNetX MNXR101464.
- ATP [cytosol] <-> ATP [extracellular]. MAR05303, no gene assigned. PMID 10913128, 11147574, 11557556, 12269403, 14613890, 15210701, 15958381, 17124168, 179827, 18697206, 3031070, 3244197, 9305892. MetaNetX MNXR96140.
- ATP [cytosol] + H2O [cytosol] + 2 K+ [extracellular] + 3 Na+ [cytosol] -> ADP [cytosol] + H+ [cytosol] + 2 K+ [cytosol] + 3 Na+ [extracellular] + Pi [cytosol]. MAR05429, encoded by (ATP1B4 and FXYD2 and ATP1A1) or (ATP1A2 and ATP1B2 and FXYD2) or (ATP1A2 and ATP1B3 and FXYD2) or (ATP1B4 and ATP1A3 and FXYD2) or (ATP1A3 and FXYD2 and ATP1B1) or (ATP1A3 and ATP1B2 and FXYD2) or (ATP1B3 and ATP1A3 and FXYD2) or (ATP1B4 and ATP1A4 and FXYD2) or (ATP1A4 and FXYD2 and ATP1B1) or (ATP1B2 and ATP1A4 and FXYD2) or (ATP1B3 and ATP1A4 and FXYD2) or (FXYD2 and ATP1B1 and ATP1A1) or (ATP1B2 and FXYD2 and ATP1A1) or (ATP1B3 and FXYD2 and ATP1A1) or (ATP1A2 and ATP1B4 and FXYD2) or (ATP1A2 and FXYD2 and ATP1B1). PMID 2835623, 6258180. MetaNetX MNXR102073.
- H+ [cytosol] + Na+ [extracellular] -> H+ [extracellular] + Na+ [cytosol]. MAR05430, encoded by SLC9A3 or SLC9A1 or SLC9A2 or SLC9A5 or SLC9A4 or SLC9A9. MetaNetX MNXR101803.
- K+ [cytosol] -> K+ [extracellular]. MAR05433, encoded by (ABCC8 and KCNJ8) or (ABCC9 and KCNJ8) or (ABCC8 and KCNJ11) or (ABCC9 and KCNJ11). MetaNetX MNXR100950.
- 2 Na+ [extracellular] + taurolithocholate [extracellular] -> 2 Na+ [cytosol] + taurolithocholate [cytosol]. MAR05435, encoded by SLC10A1 or SLC10A2. PMID 11076396, 11819755, 17404808, 6384004. MetaNetX MNXR105481.
- taurolithocholate [cytosol] <-> taurolithocholate [peroxisome]. Transprot of Taurolithocholate, Peroxisomal, no gene assigned.
- glycolithocholate [extracellular] + 2 Na+ [extracellular] -> glycolithocholate [cytosol] + 2 Na+ [cytosol]. MAR05436, encoded by SLC10A1 or SLC10A2. PMID 11076396, 11819755, 17404808, 6384004. MetaNetX MNXR105482.
- 2 Na+ [extracellular] + tauroursodeoxycholate [extracellular] -> 2 Na+ [cytosol] + tauroursodeoxycholate [cytosol]. MAR05437, encoded by SLC10A1 or SLC10A2. PMID 11076396, 11819755, 17404808, 6384004. MetaNetX MNXR105483.
- glycoursodeoxycholate [extracellular] + 2 Na+ [extracellular] -> glycoursodeoxycholate [cytosol] + 2 Na+ [cytosol]. MAR05438, encoded by SLC10A1 or SLC10A2. PMID 11076396, 11819755, 17404808, 6384004. MetaNetX MNXR105484.
- bilirubin [extracellular] -> bilirubin [cytosol]. MAR05440, no gene assigned. PMID 12883891, 12856180, 11023036, 1554704, 18021224, 4553030, 793184, 8725559, 8781017, 12739169. MetaNetX MNXR96262.
- ATP [cytosol] + GSH [cytosol] + H2O [cytosol] -> ADP [cytosol] + GSH [extracellular] + H+ [cytosol] + Pi [cytosol]. MAR05442, encoded by ABCC5. Rhea 29788, 29787; MetaNetX MNXR100447.
- ATP [cytosol] + glutathionyl-leukotriene C4 [cytosol] + H2O [cytosol] -> ADP [cytosol] + glutathionyl-leukotriene C4 [extracellular] + H+ [cytosol] + Pi [cytosol]. MAR05443, encoded by ABCC5. MetaNetX MNXR105501.
- ATP [cytosol] + H2O [cytosol] + S-glutathionyl-2-4-dinitrobenzene [cytosol] -> ADP [cytosol] + H+ [cytosol] + Pi [cytosol] + S-glutathionyl-2-4-dinitrobenzene [extracellular]. MAR05444, encoded by ABCC5. MetaNetX MNXR105502.
- ATP [cytosol] + H2O [cytosol] + S-glutathionyl-ethacrynic acid [cytosol] -> ADP [cytosol] + H+ [cytosol] + Pi [cytosol] + S-glutathionyl-ethacrynic acid [extracellular]. MAR05445, encoded by ABCC5. MetaNetX MNXR105503.
- citrate [extracellular] + H+ [extracellular] -> citrate [cytosol] + H+ [cytosol]. MAR05993, no gene assigned. Rhea 32125, 32123; MetaNetX MNXR96746.
- citrate [extracellular] + Na+ [extracellular] -> citrate [cytosol] + Na+ [cytosol]. MAR05994, encoded by SLC13A2 or SLC13A5. MetaNetX MNXR96748.
- citrate [extracellular] + 2 Na+ [extracellular] -> citrate [cytosol] + 2 Na+ [cytosol]. MAR05995, encoded by SLC13A2. MetaNetX MNXR96749.
- citrate [extracellular] + 3 Na+ [extracellular] -> citrate [cytosol] + 3 Na+ [cytosol]. MAR05996, encoded by SLC7A6 or SLC13A3. PMID 12739168, 12915942.
- citrate [extracellular] + 4 Na+ [extracellular] -> citrate [cytosol] + 4 Na+ [cytosol]. MAR05997, encoded by SLC13A5. PMID 12915942. MetaNetX MNXR96751.
- Na+ [extracellular] + Pi [extracellular] -> Na+ [cytosol] + Pi [cytosol]. MAR06057, encoded by SLC17A1. PMID 12811560. MetaNetX MNXR102849.
- prostaglandin F2alpha [extracellular] -> prostaglandin F2alpha [cytosol]. MAR06247, encoded by SLC22A2 or SLC22A3 or SLCO2A1 or SLC22A1. PMID 12883891, 12856180, 11023036, 1554704, 18021224, 4553030, 793184, 8725559, 8781017, 12739169. Rhea 50989, 50988.
- prostaglandin D2 [extracellular] -> prostaglandin D2 [cytosol]. MAR06266, encoded by SLCO2A1. PMID 12883891, 12856180, 11023036, 1554704, 18021224, 4553030, 793184, 8725559, 8781017, 12739169. Rhea 50977, 50976; MetaNetX MNXR106245.
- alpha-tocotrienol [cytosol] <-> alpha-tocotrienol [extracellular]. MAR06424, no gene assigned. MetaNetX MNXR96147.
- gamma-tocotrienol [extracellular] -> gamma-tocotrienol [cytosol]. MAR06439, no gene assigned.
- gamma-tocotrienol [cytosol] <-> gamma-tocotrienol [endoplasmic reticulum]. MAR06440, no gene assigned.
- gamma-tocopherol [cytosol] <-> gamma-tocopherol [extracellular]. MAR06462, no gene assigned.
- alpha-tocopherol [cytosol] <-> alpha-tocopherol [extracellular]. MAR06474, encoded by NPC1L1 and SCARB1. MetaNetX MNXR96146.
- FAD [cytosol] <-> FAD [extracellular]. MAR06512, encoded by MTREX or PHPT1 or MTMR1 or PLPP1 or TRNT1 or MTMR2 or SGPP1 or MTMR6 or PLPP2 or PLPP3 or SGPP2. PMID 14977409, 17466261. MetaNetX MNXR99217.
- hydrogen-cyanide [cytosol] <-> hydrogen-cyanide [extracellular]. MAR06516, no gene assigned. MetaNetX MNXR96957.
- retinol [extracellular] -> retinol [cytosol]. MAR06628, encoded by (RBP1 and STRA6 and RBP4) or (RBP2 and STRA6 and RBP4).
- retinol [cytosol] <-> retinol [endoplasmic reticulum]. MAR06629, no gene assigned.
- benzo[a]pyrene [extracellular] -> benzo[a]pyrene [cytosol]. MAR07109, no gene assigned.
- naphthalene [extracellular] -> naphthalene [cytosol]. MAR07111, no gene assigned.
- aflatoxin B1 [extracellular] -> aflatoxin B1 [cytosol]. MAR07113, no gene assigned.
- trichloroethene [extracellular] -> trichloroethene [cytosol]. MAR07115, no gene assigned.
- bromobenzene [extracellular] -> bromobenzene [cytosol]. MAR07117, no gene assigned.
- 7,12-dimethylbenz[a]anthracene [extracellular] -> 7,12-dimethylbenz[a]anthracene [cytosol]. MAR07119, no gene assigned.
- 4-(n-nitrosomethylamino)-1-(3-pyridyl)-1-butanone [extracellular] -> 4-(n-nitrosomethylamino)-1-(3-pyridyl)-1-butanone [cytosol]. MAR07121, no gene assigned.
- 1-nitronaphthalene [extracellular] -> 1-nitronaphthalene [cytosol]. MAR07123, no gene assigned.
- 1,1-dichloroethylene [extracellular] -> 1,1-dichloroethylene [cytosol]. MAR07125, no gene assigned.
- 1,2-dibromoethane [extracellular] -> 1,2-dibromoethane [cytosol]. MAR07127, no gene assigned.
- heparan sulfate proteoglycan [Golgi apparatus] -> heparan sulfate proteoglycan [extracellular]. MAR07223, no gene assigned. MetaNetX MNXR100739.
- heparan sulfate proteoglycan [extracellular] -> heparan sulfate proteoglycan [lysosome]. MAR07224, no gene assigned. MetaNetX MNXR100739.
- xylitol [cytosol] <-> xylitol [extracellular]. MAR07253, no gene assigned. MetaNetX MNXR105264.
- keratan sulfate I [Golgi apparatus] -> keratan sulfate I [extracellular]. MAR07372, no gene assigned. MetaNetX MNXR100945.
- keratan sulfate I [extracellular] -> keratan sulfate I [lysosome]. MAR07374, no gene assigned. MetaNetX MNXR100945.
- keratan sulfate II (core 2-linked) [Golgi apparatus] -> keratan sulfate II (core 2-linked) [extracellular]. MAR07453, no gene assigned. MetaNetX MNXR100943.
- keratan sulfate II (core 2-linked) [extracellular] -> keratan sulfate II (core 2-linked) [lysosome]. MAR07454, no gene assigned. MetaNetX MNXR100943.
- keratan sulfate II (core 4-linked) [Golgi apparatus] -> keratan sulfate II (core 4-linked) [extracellular]. MAR07482, no gene assigned. MetaNetX MNXR100944.
- keratan sulfate II (core 4-linked) [extracellular] -> keratan sulfate II (core 4-linked) [lysosome]. MAR07483, no gene assigned. MetaNetX MNXR100944.
- chondroitin sulfate A (GalNAc4S-GlcA) proteoglycan [Golgi apparatus] -> chondroitin sulfate A (GalNAc4S-GlcA) proteoglycan [extracellular]. MAR07499, encoded by SLC29A2. MetaNetX MNXR96930.
- chondroitin sulfate A (GalNAc4S-GlcA) proteoglycan [extracellular] -> chondroitin sulfate A (GalNAc4S-GlcA) proteoglycan [lysosome]. MAR07500, no gene assigned. MetaNetX MNXR96930.
- chondroitin sulfate B - dermatan sulfate (IdoA2S-GalNAc4S) proteoglycan [Golgi apparatus] -> chondroitin sulfate B - dermatan sulfate (IdoA2S-GalNAc4S) proteoglycan [extracellular]. MAR07511, no gene assigned. MetaNetX MNXR96931.
- chondroitin sulfate B - dermatan sulfate (IdoA2S-GalNAc4S) proteoglycan [extracellular] -> chondroitin sulfate B - dermatan sulfate (IdoA2S-GalNAc4S) proteoglycan [lysosome]. MAR07512, no gene assigned. MetaNetX MNXR96931.
- chondroitin sulfate C (GalNAc6S-GlcA) proteoglycan [Golgi apparatus] -> chondroitin sulfate C (GalNAc6S-GlcA) proteoglycan [extracellular]. MAR07523, no gene assigned. MetaNetX MNXR96932.
- chondroitin sulfate C (GalNAc6S-GlcA) proteoglycan [extracellular] -> chondroitin sulfate C (GalNAc6S-GlcA) proteoglycan [lysosome]. MAR07524, no gene assigned. MetaNetX MNXR96932.
- chondroitin sulfate D (GlcNAc6S-GlcA2S) proteoglycan [Golgi apparatus] -> chondroitin sulfate D (GlcNAc6S-GlcA2S) proteoglycan [extracellular]. MAR07539, no gene assigned. MetaNetX MNXR96933.
- chondroitin sulfate D (GlcNAc6S-GlcA2S) proteoglycan [extracellular] -> chondroitin sulfate D (GlcNAc6S-GlcA2S) proteoglycan [lysosome]. MAR07540, no gene assigned. MetaNetX MNXR96933.
- chondroitin sulfate E (GalNAc4,6diS-GlcA) proteoglycan [Golgi apparatus] -> chondroitin sulfate E (GalNAc4,6diS-GlcA) proteoglycan [extracellular]. MAR07555, no gene assigned. MetaNetX MNXR96934.
- chondroitin sulfate E (GalNAc4,6diS-GlcA) proteoglycan [extracellular] -> chondroitin sulfate E (GalNAc4,6diS-GlcA) proteoglycan [lysosome]. MAR07556, no gene assigned. MetaNetX MNXR96934.
- PA6 [Golgi apparatus] -> PA6 [extracellular]. MAR07579, no gene assigned. MetaNetX MNXR104153.
- PA6 [extracellular] -> PA6 [lysosome]. MAR07581, no gene assigned. MetaNetX MNXR104153.
- n2m2nmasn [Golgi apparatus] <-> n2m2nmasn [extracellular]. MAR07583, no gene assigned. MetaNetX MNXR101795.
- n2m2nmasn [extracellular] -> n2m2nmasn [lysosome]. MAR07584, no gene assigned. MetaNetX MNXR101795.
- 2-acetyl-1-alkyl-sn-glycero-3-phosphocholine [cytosol] <-> 2-acetyl-1-alkyl-sn-glycero-3-phosphocholine [extracellular]. MAR07608, no gene assigned. MetaNetX MNXR102327.
- 1-organyl-2-lyso-sn-glycero-3-phosphocholine [cytosol] <-> 1-organyl-2-lyso-sn-glycero-3-phosphocholine [extracellular]. MAR07609, no gene assigned.
- 3 5-hydroxy-L-tryptophan [cytosol] + 2 ATP [cytosol] + 2 H2O [cytosol] -> 3 5-hydroxy-L-tryptophan [extracellular] + 2 ADP [cytosol] + 2 H+ [cytosol] + 2 Pi [cytosol]. MAR07634, encoded by SLC18A1 or SLC18A2. MetaNetX MNXR95084.
- 3 adrenaline [cytosol] + 2 ATP [cytosol] + 2 H2O [cytosol] -> 2 ADP [cytosol] + 3 adrenaline [extracellular] + 2 H+ [cytosol] + 2 Pi [cytosol]. MAR07635, encoded by SLC18A1 or SLC18A2. MetaNetX MNXR95488.
- adrenaline [cytosol] <-> adrenaline [extracellular]. MAR09192, encoded by SLC22A2 or SLC29A4 or SLC22A1.
- apoC-lys [cytosol] <-> apoC-lys [extracellular]. MAR07660, no gene assigned.
- 1-methylnicotinamide [cytosol] + ATP [cytosol] + H2O [cytosol] -> 1-methylnicotinamide [extracellular] + ADP [cytosol] + H+ [cytosol] + Pi [cytosol]. MAR07679, no gene assigned. MetaNetX MNXR94710.
- 1-methylnicotinamide [cytosol] <-> 1-methylnicotinamide [extracellular]. MAR09618, encoded by SLC22A2 or SLC22A1.
- cys-gly [extracellular] + 2 H+ [extracellular] -> cys-gly [cytosol] + 2 H+ [cytosol]. MAR07680, encoded by SLC15A1 or SLC15A2.
- PNP [cytosol] <-> PNP [extracellular]. MAR07690, no gene assigned. MetaNetX MNXR95043.
- ATP [cytosol] + cAMP [cytosol] + H2O [cytosol] -> ADP [cytosol] + cAMP [extracellular] + H+ [cytosol] + Pi [cytosol]. MAR07691, encoded by ABCC5 or ABCC11 or ABCC4. MetaNetX MNXR96448.
- ATP [cytosol] + cGMP [cytosol] + H2O [cytosol] -> ADP [cytosol] + cGMP [extracellular] + H+ [cytosol] + Pi [cytosol]. MAR07692, encoded by ABCC5 or ABCC11 or ABCC4. MetaNetX MNXR96659.
- heme [cytosol] <-> heme [extracellular]. MAR07735, encoded by SLC46A1. PMID 17129779. MetaNetX MNXR102625.
- NAD+ [cytosol] -> NAD+ [extracellular]. MAR07774, no gene assigned.
- ADP [cytosol] -> ADP [extracellular]. MAR07781, no gene assigned. MetaNetX MNXR98232.
- CTP [cytosol] -> CTP [extracellular]. MAR07787, no gene assigned.
- CO [cytosol] <-> CO [extracellular]. MAR07798, no gene assigned. MetaNetX MNXR96863.
- ethanolamine [cytosol] <-> ethanolamine [extracellular]. MAR07896, no gene assigned. Rhea 32750, 32747.
- dITP [cytosol] <-> dITP [extracellular]. MAR07900, no gene assigned.
- hemoglobin [cytosol] <-> hemoglobin [extracellular]. MAR07901, no gene assigned. PMID 12883891, 12856180, 11023036, 1554704, 18021224, 4553030, 793184, 8725559, 8781017, 12739169.
- Na+ [extracellular] + selenate [extracellular] -> Na+ [cytosol] + selenate [cytosol]. MAR07904, encoded by SLC13A1. MetaNetX MNXR104326.
- ADP-ribose [cytosol] <-> ADP-ribose [extracellular]. MAR07905, encoded by CD38. MetaNetX MNXR95481.
- dihydroneopterin [cytosol] <-> dihydroneopterin [extracellular]. MAR07906, no gene assigned.
- 6beta-hydroxytestosterone [cytosol] <-> 6beta-hydroxytestosterone [extracellular]. MAR07961, no gene assigned. MetaNetX MNXR95098.
- ATP [cytosol] + estrone-glucuronide [cytosol] + H2O [cytosol] -> ADP [cytosol] + estrone-glucuronide [extracellular] + H+ [cytosol] + Pi [cytosol]. MAR07964, encoded by ABCC3. MetaNetX MNXR97961.
- androsterone-glucuronide [cytosol] + ATP [cytosol] + H2O [cytosol] -> ADP [cytosol] + androsterone-glucuronide [extracellular] + H+ [cytosol] + Pi [cytosol]. MAR07967, encoded by ABCC1. MetaNetX MNXR95836.
- 5alpha-dihydrotestosterone-sulfate [cytosol] <-> 5alpha-dihydrotestosterone-sulfate [extracellular]. MAR07975, no gene assigned. MetaNetX MNXR95059.
- testosterone sulfate [cytosol] <-> testosterone sulfate [extracellular]. MAR07979, no gene assigned. MetaNetX MNXR104958.
- ATP [cytosol] + etiocholan-3alpha-ol-17-one 3-glucuronide [cytosol] + H2O [cytosol] -> ADP [cytosol] + etiocholan-3alpha-ol-17-one 3-glucuronide [extracellular] + H+ [cytosol] + Pi [cytosol]. MAR07982, encoded by ABCC1. MetaNetX MNXR95623.
- 16-glucuronide-estriol [cytosol] + ATP [cytosol] + H2O [cytosol] -> 16-glucuronide-estriol [extracellular] + ADP [cytosol] + H+ [cytosol] + Pi [cytosol]. MAR07986, encoded by ABCC1. MetaNetX MNXR97958.
- 5alpha-dihydrotestosterone-glucuronide [cytosol] + ATP [cytosol] + H2O [cytosol] -> 5alpha-dihydrotestosterone-glucuronide [extracellular] + ADP [cytosol] + H+ [cytosol] + Pi [cytosol]. MAR07990, encoded by ABCC1. MetaNetX MNXR95056.
- vitamin D2 [cytosol] <-> vitamin D2 [extracellular]. MAR07994, no gene assigned. MetaNetX MNXR105201.
- 25-hydroxyvitamin D2 [cytosol] <-> 25-hydroxyvitamin D2 [extracellular]. MAR07997, no gene assigned. MetaNetX MNXR94737.
- calcidiol [cytosol] <-> calcidiol [extracellular]. MAR08010, no gene assigned. MetaNetX MNXR94739.
- [protein]-L-lysine [cytosol] <-> [protein]-L-lysine [extracellular]. MAR08023, no gene assigned.
- [protein]-L-lysine [extracellular] <-> [protein]-L-lysine [nucleus]. Peptide (Lysine) Nuclear Transport via Diffusion (EC 3.1.4.17), no gene assigned. MetaNetX MNXR102489.
- [protein]-L-lysine [cytosol] <-> [protein]-L-lysine [nucleus]. MAR08024, no gene assigned. MetaNetX MNXR102489.
- debrisoquin [cytosol] <-> debrisoquin [extracellular]. MAR08031, encoded by SLC22A2. MetaNetX MNXR97225.
- 4-hydroxy-debrisoquine [cytosol] <-> 4-hydroxy-debrisoquine [extracellular]. MAR08033, no gene assigned. MetaNetX MNXR95014.
- 4-nitrocatechol [cytosol] <-> 4-nitrocatechol [extracellular]. MAR08035, no gene assigned. MetaNetX MNXR94732.
- coumarin [cytosol] <-> coumarin [extracellular]. MAR08039, no gene assigned. MetaNetX MNXR96867.
- umbelliferone [cytosol] <-> umbelliferone [extracellular]. MAR08041, no gene assigned. MetaNetX MNXR100576.
- antipyrine [cytosol] <-> antipyrine [extracellular]. MAR08042, no gene assigned. MetaNetX MNXR95847.
- edaravone [cytosol] <-> edaravone [extracellular]. MAR08044, no gene assigned. MetaNetX MNXR97518.
- omeprazole [cytosol] <-> omeprazole [extracellular]. MAR08045, no gene assigned. MetaNetX MNXR102184.
- 5-hydroxy-omeprazole [cytosol] <-> 5-hydroxy-omeprazole [extracellular]. MAR08047, no gene assigned. MetaNetX MNXR95079.
- paclitaxel [cytosol] <-> paclitaxel [extracellular]. MAR08048, no gene assigned. MetaNetX MNXR104736.
- 6-hydroxypaclitaxel [cytosol] <-> 6-hydroxypaclitaxel [extracellular]. MAR08050, no gene assigned. MetaNetX MNXR100742.
- tolbutamide [cytosol] <-> tolbutamide [extracellular]. MAR08051, no gene assigned. MetaNetX MNXR104915.
- 4-hydroxy-tolbutamide [cytosol] <-> 4-hydroxy-tolbutamide [extracellular]. MAR08053, no gene assigned. MetaNetX MNXR95037.
- nifedipine [cytosol] <-> nifedipine [extracellular]. MAR08054, no gene assigned. MetaNetX MNXR101962.
- hydroxy-nifedipine [cytosol] <-> hydroxy-nifedipine [extracellular]. MAR08056, no gene assigned.
- ebastine [cytosol] <-> ebastine [extracellular]. MAR08057, no gene assigned. MetaNetX MNXR96689.
- hydroxylated-ebastine [cytosol] <-> hydroxylated-ebastine [extracellular]. MAR08061, no gene assigned. MetaNetX MNXR97870.
- deoxyribose [cytosol] <-> deoxyribose [extracellular]. MAR08073, no gene assigned. MetaNetX MNXR97789.
- 2-methylcitrate [cytosol] <-> 2-methylcitrate [extracellular]. MAR08079, no gene assigned. MetaNetX MNXR94811.
- 3,4-dihydroxyphenylethyleneglycol [cytosol] <-> 3,4-dihydroxyphenylethyleneglycol [extracellular]. MAR08080, no gene assigned. MetaNetX MNXR94834.
- norepinephrine sulfate [cytosol] -> norepinephrine sulfate [extracellular]. MAR08095, no gene assigned. MetaNetX MNXR102015.
- 4-nitrophenyl-sulfate [cytosol] <-> 4-nitrophenyl-sulfate [extracellular]. MAR08101, no gene assigned. MetaNetX MNXR95041.
- 4-pyridoxate [cytosol] + ATP [cytosol] + H2O [cytosol] -> 4-pyridoxate [extracellular] + ADP [cytosol] + H+ [cytosol] + Pi [cytosol]. MAR08103, no gene assigned. MetaNetX MNXR95053.
- 5-alpha-dihydrotestosterone [cytosol] <-> 5-alpha-dihydrotestosterone [extracellular]. MAR08104, no gene assigned. MetaNetX MNXR95060.
- gal-glcnac-gal-globoside [cytosol] <-> gal-glcnac-gal-globoside [extracellular]. MAR08154, no gene assigned. MetaNetX MNXR99934.
- sialyl(1,3)-sialyl(2,6)-galactosylgloboside [cytosol] <-> sialyl(1,3)-sialyl(2,6)-galactosylgloboside [extracellular]. MAR08158, no gene assigned. MetaNetX MNXR95280.
- sialyl(2,3)-sialyl(2,6)-galactosylgloboside [cytosol] <-> sialyl(2,3)-sialyl(2,6)-galactosylgloboside [extracellular]. MAR08161, no gene assigned. MetaNetX MNXR95282.
- disialylgalactosylgloboside [cytosol] <-> disialylgalactosylgloboside [extracellular]. MAR08164, no gene assigned. MetaNetX MNXR95286.
- digalactosylceramidesulfate [cytosol] <-> digalactosylceramidesulfate [extracellular]. MAR08214, no gene assigned. MetaNetX MNXR97461.
- fucosyl-galactosylgloboside [cytosol] <-> fucosyl-galactosylgloboside [extracellular]. MAR08223, no gene assigned. MetaNetX MNXR99704.
- acetyl-CoA [cytosol] <-> acetyl-CoA [Golgi apparatus]. MAR08225, encoded by SLC33A1. MetaNetX MNXR95223.
- 9-O-acetylated-GD3 [cytosol] <-> 9-O-acetylated-GD3 [extracellular]. MAR08229, no gene assigned. MetaNetX MNXR102104.
- 9-O-acetylated-GT3 [cytosol] <-> 9-O-acetylated-GT3 [extracellular]. MAR08231, no gene assigned. MetaNetX MNXR102106.
- sphinganine-1-phosphate [cytosol] <-> sphinganine-1-phosphate [extracellular]. MAR08240, no gene assigned. MetaNetX MNXR104482.
- sphingosylphosphorylcholine [cytosol] <-> sphingosylphosphorylcholine [extracellular]. MAR08247, no gene assigned. MetaNetX MNXR104479.
- galgalgalthcrm heparan sulfate [cytosol] <-> galgalgalthcrm heparan sulfate [extracellular]. MAR08253, no gene assigned. MetaNetX MNXR99974.
- fucacgalfucgalacglcgalgluside heparan sulfate [cytosol] <-> fucacgalfucgalacglcgalgluside heparan sulfate [extracellular]. MAR08266, no gene assigned. MetaNetX MNXR99685.
- fucgalfucgalacglcgalgluside heparan sulfate [cytosol] <-> fucgalfucgalacglcgalgluside heparan sulfate [extracellular]. MAR08270, no gene assigned. MetaNetX MNXR99700.
- glycolipid [cytosol] <-> glycolipid [extracellular]. MAR08273, no gene assigned. MetaNetX MNXR99678.
- galfuc12gal14acglcgalgluside heparan sulfate [cytosol] <-> galfuc12gal14acglcgalgluside heparan sulfate [extracellular]. MAR08283, no gene assigned. MetaNetX MNXR99968.
- type III A glycolipid [cytosol] <-> type III A glycolipid [extracellular]. MAR08290, no gene assigned. MetaNetX MNXR95237.
- type IIIAb [cytosol] <-> type IIIAb [extracellular]. MAR08297, no gene assigned. MetaNetX MNXR95239.
- galfucgalacglcgal14acglcgalgluside heparan sulfate [cytosol] <-> galfucgalacglcgal14acglcgalgluside heparan sulfate [extracellular]. MAR08300, no gene assigned. MetaNetX MNXR99970.
- galgalfucfucgalacglcgalacglcgal14acglcgalgluside heparan sulfate [cytosol] <-> galgalfucfucgalacglcgalacglcgal14acglcgalgluside heparan sulfate [extracellular]. MAR08304, no gene assigned. MetaNetX MNXR99972.
- fucfucfucgalacglc13galacglcgal14acglcgalgluside heparan sulfate [cytosol] <-> fucfucfucgalacglc13galacglcgal14acglcgalgluside heparan sulfate [extracellular]. MAR08311, no gene assigned. MetaNetX MNXR99694.
- fucfuc132galacglcgal14acglcgalgluside heparan sulfate [cytosol] <-> fucfuc132galacglcgal14acglcgalgluside heparan sulfate [extracellular]. MAR08313, no gene assigned. MetaNetX MNXR99692.
- fucfucfucgalacglcgal14acglcgalgluside heparan sulfate [cytosol] <-> fucfucfucgalacglcgal14acglcgalgluside heparan sulfate [extracellular]. MAR08315, no gene assigned. MetaNetX MNXR99696.
- IV3Neu5Ac,III4Fuc-Lc4Cer [cytosol] <-> IV3Neu5Ac,III4Fuc-Lc4Cer [extracellular]. MAR08321, no gene assigned. MetaNetX MNXR99686.
- lacto-N-fucopentaosyl-III-ceramide [cytosol] <-> lacto-N-fucopentaosyl-III-ceramide [extracellular]. MAR08324, no gene assigned. MetaNetX MNXR99698.
- 3,8-LD1 [cytosol] <-> 3,8-LD1 [extracellular]. MAR08329, no gene assigned. MetaNetX MNXR95284.
- III3Fuc-nLc6Cer [cytosol] <-> III3Fuc-nLc6Cer [extracellular]. MAR08336, no gene assigned. MetaNetX MNXR99676.
- VI3NeuAc-nLc6Cer [cytosol] <-> VI3NeuAc-nLc6Cer [extracellular]. MAR08339, no gene assigned. MetaNetX MNXR95293.
- L-arabinose [cytosol] <-> L-arabinose [extracellular]. MAR08340, no gene assigned.
- L-arabitol [cytosol] -> L-arabitol [extracellular]. MAR08343, no gene assigned. MetaNetX MNXR95190.
- chitin-component [cytosol] <-> chitin-component [extracellular]. MAR08374, no gene assigned.
- H2O2 [cytosol] <-> H2O2 [extracellular]. MAR08408, no gene assigned. MetaNetX MNXR98640.
- 2,6-dimethylheptanoyl-carnitine [cytosol] <-> 2,6-dimethylheptanoyl-carnitine [extracellular]. MAR08420, no gene assigned. MetaNetX MNXR96433.
- 1-alkyl-2-lysoglycerol-3-phosphocholine [cytosol] <-> 1-alkyl-2-lysoglycerol-3-phosphocholine [extracellular]. MAR08520, no gene assigned. MetaNetX MNXR95650.
- tyramine-O-sulfate [cytosol] -> tyramine-O-sulfate [extracellular]. MAR08536, no gene assigned. MetaNetX MNXR104983.
- maltodecaose [cytosol] <-> maltodecaose [extracellular]. MAR08567, no gene assigned.
- maltose [cytosol] <-> maltose [extracellular]. MAR08586, encoded by SLC2A3. MetaNetX MNXR101364.
- androsterone [cytosol] <-> androsterone [extracellular]. MAR08593, no gene assigned. MetaNetX MNXR95838.
- limonene [cytosol] <-> limonene [extracellular]. MAR08595, no gene assigned. MetaNetX MNXR101070.
- (-)-trans-carveol [cytosol] <-> (-)-trans-carveol [extracellular]. MAR08597, no gene assigned. MetaNetX MNXR96457.
- perillyl alcohol [cytosol] <-> perillyl alcohol [extracellular]. MAR08599, no gene assigned. MetaNetX MNXR102496.
- (+)-alpha-pinene [cytosol] <-> (+)-alpha-pinene [extracellular]. MAR08600, no gene assigned. MetaNetX MNXR95896.
- alpha-pinene-oxide [cytosol] <-> alpha-pinene-oxide [extracellular]. MAR08602, no gene assigned. MetaNetX MNXR95884.
- aquacob(III)alamin [extracellular] -> aquacob(III)alamin [cytosol]. MAR08612, no gene assigned. MetaNetX MNXR95905.
- cytosine [cytosol] <-> cytosine [extracellular]. MAR08636, encoded by SLC29A2. MetaNetX MNXR96930.
- cortisol [cytosol] <-> cortisol [extracellular]. MAR08678, no gene assigned. MetaNetX MNXR96917.
- corticosterone [cytosol] <-> corticosterone [extracellular]. MAR08679, no gene assigned. MetaNetX MNXR96918.
- 3-mercaptolactate-cysteine-disulfide [cytosol] -> 3-mercaptolactate-cysteine-disulfide [extracellular]. MAR08686, no gene assigned. MetaNetX MNXR101467.
- beta-carotene [cytosol] <-> beta-carotene [extracellular]. MAR08696, no gene assigned. MetaNetX MNXR96452.
- dopamine-3-O-sulfate [cytosol] -> dopamine-3-O-sulfate [extracellular]. MAR08723, no gene assigned.
- 3 Na+ [extracellular] + selenate [extracellular] -> 3 Na+ [cytosol] + selenate [cytosol]. MAR08732, encoded by SLC13A1. MetaNetX MNXR104326.
- D-tagatose [extracellular] -> D-tagatose [cytosol]. MAR08760, no gene assigned. PMID 33715524.
- phenylacetylglutamine [cytosol] <-> phenylacetylglutamine [extracellular]. MAR08797, no gene assigned. MetaNetX MNXR102621.
- dehydroascorbic acid [cytosol] <-> dehydroascorbic acid [extracellular]. MAR08846, encoded by SLC2A3 or SLC2A1 or SLC2A4. MetaNetX MNXR97377.
- 3,5,3-triiodothyronine-4-sulfate [cytosol] -> 3,5,3-triiodothyronine-4-sulfate [extracellular]. MAR08849, no gene assigned. MetaNetX MNXR104936.
- ATP [cytosol] + H2O [cytosol] + testosterone glucuronide [cytosol] -> ADP [cytosol] + H+ [cytosol] + Pi [cytosol] + testosterone glucuronide [extracellular]. MAR08850, encoded by ABCC1. MetaNetX MNXR104955.
- testosterone [cytosol] <-> testosterone [extracellular]. MAR08852, no gene assigned. MetaNetX MNXR104959.
- 3 Na+ [extracellular] + thiosulfate [extracellular] -> 3 Na+ [cytosol] + thiosulfate [cytosol]. MAR08853, encoded by SLC13A1. MetaNetX MNXR104967.
- thromboxane A2 [cytosol] <-> thromboxane A2 [extracellular]. MAR08854, no gene assigned. MetaNetX MNXR104980.
- 12-hydroxydodecanoic acid [cytosol] <-> 12-hydroxydodecanoic acid [extracellular]. MAR08863, no gene assigned. MetaNetX MNXR105219.
- 14-hydroxytetradecanoic acid [cytosol] <-> 14-hydroxytetradecanoic acid [extracellular]. MAR08864, no gene assigned. MetaNetX MNXR105222.
- 16-hydroxyhexadecanoic acid [cytosol] <-> 16-hydroxyhexadecanoic acid [extracellular]. MAR08865, no gene assigned. MetaNetX MNXR105220.
- 19-hydroxytestosterone [cytosol] <-> 19-hydroxytestosterone [extracellular]. MAR08866, no gene assigned. MetaNetX MNXR105221.
- aflatoxin B1-exo-8,9-epoxide [cytosol] <-> aflatoxin B1-exo-8,9-epoxide [extracellular]. MAR08869, no gene assigned. MetaNetX MNXR97869.
- estradiol-17beta [cytosol] <-> estradiol-17beta [extracellular]. MAR08870, no gene assigned. MetaNetX MNXR97956.
- IV3NeuAc,III3Fuc-nLc4Cer [cytosol] <-> IV3NeuAc,III3Fuc-nLc4Cer [extracellular]. MAR08873, no gene assigned. MetaNetX MNXR99684.
- globoside [cytosol] <-> globoside [extracellular]. MAR08878, no gene assigned. MetaNetX MNXR100060.
- GD1beta [cytosol] <-> GD1beta [extracellular]. MAR08881, no gene assigned. MetaNetX MNXR100081.
- GD1c [cytosol] <-> GD1c [extracellular]. MAR08883, no gene assigned. MetaNetX MNXR100084.
- betaine [extracellular] + 2 Na+ [extracellular] -> betaine [cytosol] + 2 Na+ [cytosol]. MAR08889, encoded by SLC6A12.
- ATP [cytosol] + H2O [cytosol] + K+ [extracellular] -> ADP [cytosol] + H+ [cytosol] + K+ [cytosol] + Pi [cytosol]. MAR08892 (EC 3.6.3.10), encoded by (ATP4A and ATP4B) or (ATP12A and ATP4B). MetaNetX MNXR100657.
- glycerate [cytosol] -> glycerate [extracellular]. MAR08893, no gene assigned.
- GP1calpha [cytosol] <-> GP1calpha [extracellular]. MAR08896, no gene assigned. MetaNetX MNXR100394.
- GP1c [cytosol] <-> GP1c [extracellular]. MAR08898, no gene assigned. MetaNetX MNXR100396.
- GQ1balpha [cytosol] <-> GQ1balpha [extracellular]. MAR08899, no gene assigned. MetaNetX MNXR100424.
- GQ1b [cytosol] <-> GQ1b [extracellular]. MAR08901, no gene assigned. MetaNetX MNXR100426.
- GT1a [cytosol] <-> GT1a [extracellular]. MAR08903, no gene assigned. MetaNetX MNXR100439.
- 4-hydroxy-17beta-estradiol [cytosol] <-> 4-hydroxy-17beta-estradiol [extracellular]. MAR08905, no gene assigned. MetaNetX MNXR100610.
- 4-hydroxyphenylacetate [cytosol] <-> 4-hydroxyphenylacetate [extracellular]. MAR08907, no gene assigned. Rhea 33178, 33175; MetaNetX MNXR95054.
- lactose [Golgi apparatus] -> lactose [cytosol]. MAR08913, no gene assigned. MetaNetX MNXR101027.
- lactose [cytosol] <-> lactose [lysosome]. MAR08763, no gene assigned. MetaNetX MNXR101027.
- Na+ [extracellular] + NH3 [cytosol] -> Na+ [cytosol] + NH3 [extracellular]. MAR08925, encoded by SLC9A3 or SLC9A1 or SLC9A2. MetaNetX MNXR101916.
- (1R,2S)-naphthalene 1,2-oxide [cytosol] <-> (1R,2S)-naphthalene 1,2-oxide [extracellular]. MAR08927, no gene assigned. MetaNetX MNXR102194.
- progesterone [cytosol] <-> progesterone [extracellular]. MAR08931, no gene assigned. MetaNetX MNXR103168.
- XTP [cytosol] <-> XTP [extracellular]. MAR09173, no gene assigned.
- itaconate [cytosol] <-> itaconate [extracellular]. MAR09175, no gene assigned.
- estriol [cytosol] <-> estriol [extracellular]. MAR09176, no gene assigned.
- D-arginine [cytosol] <-> D-arginine [extracellular]. MAR09182, no gene assigned.
- ADP-glucose [cytosol] <-> ADP-glucose [extracellular]. MAR09183, no gene assigned.
- ADP-mannose [cytosol] <-> ADP-mannose [extracellular]. MAR09184, no gene assigned.
- D-ribulose [cytosol] <-> D-ribulose [extracellular]. MAR09185, no gene assigned.
- glucose-1,6-bisphosphate [cytosol] <-> glucose-1,6-bisphosphate [extracellular]. MAR09187, no gene assigned.
- hyodeoxycholate [cytosol] <-> hyodeoxycholate [extracellular]. MAR09188, no gene assigned.
- glycodeoxycholate [cytosol] <-> glycodeoxycholate [extracellular]. MAR09189, no gene assigned.
- agmatine [cytosol] <-> agmatine [extracellular]. MAR09193, encoded by SLC22A2.
- Fe3+ [extracellular] -> Fe3+ [cytosol]. MAR09196, encoded by HEPH or SLC40A1.
- lipoic acid [extracellular] + 2 Na+ [extracellular] -> lipoic acid [cytosol] + 2 Na+ [cytosol]. MAR09608, encoded by SLC5A6. PMID 9516450, 10329687, 15561972. Rhea 73380, 73379; MetaNetX MNXR101093.
- Na+ [extracellular] + succinate [extracellular] -> Na+ [cytosol] + succinate [cytosol]. MAR09610, encoded by SLC13A2.
- L-iduronic acid [cytosol] -> L-iduronic acid [extracellular]. MAR09636, no gene assigned.
- 5-deoxyadenosine [cytosol] <-> 5-deoxyadenosine [extracellular]. MAR09637, no gene assigned.
- 4-aminobutanal [cytosol] <-> 4-aminobutanal [extracellular]. MAR09638, no gene assigned.
- alloxan [cytosol] <-> alloxan [extracellular]. MAR09639, no gene assigned.
- sphingosine [cytosol] <-> sphingosine [extracellular]. MAR09641, no gene assigned.
- ADP-ribose-2-phosphate [cytosol] <-> ADP-ribose-2-phosphate [extracellular]. MAR09642, no gene assigned.
- G00040 [cytosol] <-> G00040 [extracellular]. MAR09643, no gene assigned.
- G00079 [cytosol] <-> G00079 [extracellular]. MAR09644, no gene assigned.
- G00082 [cytosol] <-> G00082 [extracellular]. MAR09645, no gene assigned.
- V3(NeuAc)2-Gb5Cer [cytosol] <-> V3(NeuAc)2-Gb5Cer [extracellular]. MAR09647, no gene assigned.
- G00086 [cytosol] <-> G00086 [extracellular]. MAR09651, no gene assigned.
- homovanillate [cytosol] -> homovanillate [extracellular]. MAR09652, no gene assigned.
- 4-hydroxyretinoic acid [cytosol] <-> 4-hydroxyretinoic acid [extracellular]. MAR09656, no gene assigned.
- 3-deoxy-D-glycero-D-galacto-2-nonulosonic acid [cytosol] <-> 3-deoxy-D-glycero-D-galacto-2-nonulosonic acid [extracellular]. MAR09657, no gene assigned.
- eumelanin [cytosol] <-> eumelanin [extracellular]. MAR09659, no gene assigned.
- dolichol [cytosol] -> dolichol [extracellular]. MAR09720, no gene assigned.
- glycogen [cytosol] <-> glycogen [extracellular]. MAR09728, no gene assigned.
- D-glucitol [cytosol] <-> D-glucitol [extracellular]. MAR04312, encoded by ARCN1 or COPE or COPB1 or COPG2 or COPG1 or COPB2.
- creatine-phosphate [mitochondria] -> creatine-phosphate [cytosol]. MAR08430, no gene assigned. MetaNetX MNXR102417.
- creatine-phosphate [cytosol] <-> creatine-phosphate [extracellular]. Transport of Creatine Phosphate, Extracellular (Assumed Diffusion), no gene assigned.
- (S)-3-sulfolactate [mitochondria] -> (S)-3-sulfolactate [cytosol]. MAR08070, no gene assigned.
- (S)-3-sulfolactate [cytosol] -> (S)-3-sulfolactate [extracellular]. MAR08071, no gene assigned. MetaNetX MNXR104441.
- SAM [cytosol] -> SAM [mitochondria]. MAR09015, encoded by SLC25A26. PMID 14674884.
- FAD [cytosol] -> FAD [mitochondria]. MAR09020, encoded by SLC25A32. PMID 32166001.
- pentanoyl-CoA [cytosol] <-> pentanoyl-CoA [mitochondria]. MAR00166, no gene assigned.
- heptanoyl-CoA [cytosol] <-> heptanoyl-CoA [mitochondria]. MAR00172, no gene assigned.
- octanoyl-CoA [cytosol] <-> octanoyl-CoA [mitochondria]. MAR00175, no gene assigned.
- nonanoyl-CoA [cytosol] <-> nonanoyl-CoA [mitochondria]. MAR00178, no gene assigned.
- decanoyl-CoA [cytosol] <-> decanoyl-CoA [mitochondria]. MAR00182, no gene assigned.
- undecanoyl-CoA [cytosol] <-> undecanoyl-CoA [mitochondria]. MAR00185, no gene assigned.
- acyl-CoA pool [cytosol] -> acyl-CoA pool [mitochondria]. MAR00578, no gene assigned. PMID 1550861.
- CL pool [cytosol] <-> CL pool [mitochondria]. MAR00587, no gene assigned.
- 5(S)-HPETE [cytosol] <-> 5(S)-HPETE [mitochondria]. MAR00962, no gene assigned.
- 5-oxo-6-trans-LTB4 [cytosol] <-> 5-oxo-6-trans-LTB4 [mitochondria]. MAR01145, no gene assigned.
- 3-oxo-10(R)-hydroxy-octadeca-(6E,8E,12Z)-trienoate [cytosol] <-> 3-oxo-10(R)-hydroxy-octadeca-(6E,8E,12Z)-trienoate [mitochondria]. MAR01173, no gene assigned.
- 5-oxo-(6E)-12-epi-LTB4 [cytosol] <-> 5-oxo-(6E)-12-epi-LTB4 [mitochondria]. MAR01187, no gene assigned.
- 3-oxo-10(S)-hydroxy-octadeca-(6E,8E,12Z)-trienoate [cytosol] <-> 3-oxo-10(S)-hydroxy-octadeca-(6E,8E,12Z)-trienoate [mitochondria]. MAR01215, no gene assigned.
- 20-COOH-10,11-dihydro-LTB4 [cytosol] <-> 20-COOH-10,11-dihydro-LTB4 [mitochondria]. MAR01243, no gene assigned.
- 10,11-dihydro-LTB4-CoA [cytosol] -> 10,11-dihydro-LTB4-CoA [mitochondria]. MAR01267, no gene assigned.
- 10,11-dihydro-12-epi-LTB4 [cytosol] <-> 10,11-dihydro-12-epi-LTB4 [mitochondria]. MAR01284, no gene assigned.
- HMG-CoA [cytosol] <-> HMG-CoA [mitochondria]. MAR01572, no gene assigned. MetaNetX MNXR100661.
- 5beta-cholestan-3alpha,7alpha,12alpha-triol [cytosol] <-> 5beta-cholestan-3alpha,7alpha,12alpha-triol [mitochondria]. MAR01602, no gene assigned. PMID 12543708. MetaNetX MNXR105242, MNXR125293.
- cholesterol-STAR [cytosol] <-> cholesterol-STAR [mitochondria]. MAR01925, no gene assigned.
- isocaproic-aldehyde [mitochondria] -> isocaproic-aldehyde [cytosol]. MAR01930, no gene assigned. MetaNetX MNXR125315.
- isocaproic-aldehyde [cytosol] <-> isocaproic-aldehyde [extracellular]. MAR08100, no gene assigned. MetaNetX MNXR95036.
- isocaproic-aldehyde [cytosol] <-> isocaproic-aldehyde [endoplasmic reticulum]. 4-Methylpentanal Transport, Endoplasmatic Reticulum, no gene assigned. PMID 8428987. MetaNetX MNXR95036.
- pregnenolone [cytosol] <-> pregnenolone [mitochondria]. MAR01936, no gene assigned. MetaNetX MNXR103167.
- 11-deoxycortisol [cytosol] -> 11-deoxycortisol [mitochondria]. MAR01994, no gene assigned. PMID 15583024. MetaNetX MNXR125313.
- cortisol [cytosol] <-> cortisol [mitochondria]. MAR01997, no gene assigned. MetaNetX MNXR125314.

Subsystem: Transport reactions